# beta-Alanine metabolism - Staphylococcus aureus subsp. aureus ST228/16125 (MRSA)
KEGG pathway sauw00410
Organism: Staphylococcus aureus subsp. aureus ST228/16125 (MRSA) (Prokaryotes > Bacteria > Bacilli > Staphylococcus)
The steps and any description are KEGG's general ones. This genome's genes are matched to them by orthology.
Class: Metabolism > Metabolism of other amino acids

Reactions
  beta-Alanine <=> 3-Oxopropanoate. beta-Alanine + 2-Oxoglutarate <=> 3-Oxopropanoate + L-Glutamate (R00908, EC 2.6.1.19). Catalysed by 4-aminobutyrate aminotransferase: SAI5S5_1019390.
  beta-Alanine => Pantothenate. ATP + (R)-Pantoate + beta-Alanine <=> AMP + Diphosphate + Pantothenate (R02473, EC 6.3.2.1). Catalysed by pantoate--beta-alanine ligase: panC (SAI5S5_1019330).
  3-Aminopropanal => beta-Alanine. 3-Aminopropanal + NAD+ + H2O <=> beta-Alanine + NADH + H+ (R00904, EC 1.2.1.3). Catalysed by aldehyde dehydrogenase (NAD+): SAI5S5_1001190, SAI5S5_1015580.
  4-Aminobutyraldehyde => 4-Aminobutanoate. 4-Aminobutyraldehyde + NAD+ + H2O <=> 4-Aminobutanoate + NADH + H+ (R02549, EC 1.2.1.3). Catalysed by aldehyde dehydrogenase (NAD+): SAI5S5_1001190, SAI5S5_1015580.
